One subsystem of ecModel_batch (SysBioChalmers/EnzymeConstrained_humanModels), a genome-scale metabolic model of Homo sapiens: 1094 reactions and 11 genes (part 7 of 7).

948. (No3)
   0.00023148 prot_O95573 [extracellular] + pmet_HMR_2994 [endoplasmic reticulum] → ATP [endoplasmic reticulum] + CoA [endoplasmic reticulum] + dihomo-gamma-linolenate [endoplasmic reticulum]
   Genes: ACSL3

949. (No4)
   0.00023148 prot_Q5FVE4 [extracellular] + pmet_HMR_2994 [endoplasmic reticulum] → ATP [endoplasmic reticulum] + CoA [endoplasmic reticulum] + dihomo-gamma-linolenate [endoplasmic reticulum]
   Genes: ACSBG2

950. (No5)
   0.00023148 prot_O14975 [extracellular] + pmet_HMR_2994 [endoplasmic reticulum] → ATP [endoplasmic reticulum] + CoA [endoplasmic reticulum] + dihomo-gamma-linolenate [endoplasmic reticulum]
   Genes: SLC27A2

951. (No6)
   0.00023148 prot_P33121 [extracellular] + pmet_HMR_2994 [endoplasmic reticulum] → ATP [endoplasmic reticulum] + CoA [endoplasmic reticulum] + dihomo-gamma-linolenate [endoplasmic reticulum]
   Genes: ACSL1

952. (No7)
   0.00023148 prot_Q9UKU0 [extracellular] + pmet_HMR_2994 [endoplasmic reticulum] → ATP [endoplasmic reticulum] + CoA [endoplasmic reticulum] + dihomo-gamma-linolenate [endoplasmic reticulum]
   Genes: ACSL6

953. (No8)
   0.00023148 prot_Q9ULC5 [extracellular] + pmet_HMR_2994 [endoplasmic reticulum] → ATP [endoplasmic reticulum] + CoA [endoplasmic reticulum] + dihomo-gamma-linolenate [endoplasmic reticulum]
   Genes: ACSL5

954. (No9)
   0.00023148 prot_A0A087WXM9 [extracellular] + pmet_HMR_2994 [endoplasmic reticulum] → ATP [endoplasmic reticulum] + CoA [endoplasmic reticulum] + dihomo-gamma-linolenate [endoplasmic reticulum]
   Genes: MEIKIN

955. (arm)
   AMP + arachidonyl-CoA + PPi → pmet_HMR_2996  (endoplasmic reticulum)
   Genes: ACSL4 or ACSBG1 or ACSL3 or ACSBG2 or SLC27A2 or ACSL1 or ACSL6 or ACSL5 or MEIKIN

956. (No1)
   0.00023148 prot_O60488 [extracellular] + pmet_HMR_2996 [endoplasmic reticulum] → arachidonate [endoplasmic reticulum] + ATP [endoplasmic reticulum] + CoA [endoplasmic reticulum]
   Genes: ACSL4

957. (reversible) (arm)
   arachidonate + ATP + CoA → pmet_HMR_2996_REV  (endoplasmic reticulum)
   Genes: ACSL4 or ACSBG1 or ACSL3 or ACSBG2 or SLC27A2 or ACSL1 or ACSL6 or ACSL5 or MEIKIN

958. (reversible) (No1)
   0.0095785 prot_O60488 [extracellular] + pmet_HMR_2996_REV [endoplasmic reticulum] → AMP [endoplasmic reticulum] + arachidonyl-CoA [endoplasmic reticulum] + PPi [endoplasmic reticulum]
   Genes: ACSL4

959. (reversible) (No2)
   0.0095785 prot_Q96GR2 [extracellular] + pmet_HMR_2996_REV [endoplasmic reticulum] → AMP [endoplasmic reticulum] + arachidonyl-CoA [endoplasmic reticulum] + PPi [endoplasmic reticulum]
   Genes: ACSBG1

960. (reversible) (No3)
   0.0095785 prot_O95573 [extracellular] + pmet_HMR_2996_REV [endoplasmic reticulum] → AMP [endoplasmic reticulum] + arachidonyl-CoA [endoplasmic reticulum] + PPi [endoplasmic reticulum]
   Genes: ACSL3

961. (reversible) (No4)
   0.0095785 prot_Q5FVE4 [extracellular] + pmet_HMR_2996_REV [endoplasmic reticulum] → AMP [endoplasmic reticulum] + arachidonyl-CoA [endoplasmic reticulum] + PPi [endoplasmic reticulum]
   Genes: ACSBG2

962. (reversible) (No5)
   0.0095785 prot_O14975 [extracellular] + pmet_HMR_2996_REV [endoplasmic reticulum] → AMP [endoplasmic reticulum] + arachidonyl-CoA [endoplasmic reticulum] + PPi [endoplasmic reticulum]
   Genes: SLC27A2

963. (reversible) (No6)
   0.0095785 prot_P33121 [extracellular] + pmet_HMR_2996_REV [endoplasmic reticulum] → AMP [endoplasmic reticulum] + arachidonyl-CoA [endoplasmic reticulum] + PPi [endoplasmic reticulum]
   Genes: ACSL1

964. (reversible) (No7)
   0.0095785 prot_Q9UKU0 [extracellular] + pmet_HMR_2996_REV [endoplasmic reticulum] → AMP [endoplasmic reticulum] + arachidonyl-CoA [endoplasmic reticulum] + PPi [endoplasmic reticulum]
   Genes: ACSL6

965. (reversible) (No8)
   0.0095785 prot_Q9ULC5 [extracellular] + pmet_HMR_2996_REV [endoplasmic reticulum] → AMP [endoplasmic reticulum] + arachidonyl-CoA [endoplasmic reticulum] + PPi [endoplasmic reticulum]
   Genes: ACSL5

966. (reversible) (No9)
   0.0095785 prot_A0A087WXM9 [extracellular] + pmet_HMR_2996_REV [endoplasmic reticulum] → AMP [endoplasmic reticulum] + arachidonyl-CoA [endoplasmic reticulum] + PPi [endoplasmic reticulum]
   Genes: MEIKIN

967. (No2)
   0.00023148 prot_Q96GR2 [extracellular] + pmet_HMR_2996 [endoplasmic reticulum] → arachidonate [endoplasmic reticulum] + ATP [endoplasmic reticulum] + CoA [endoplasmic reticulum]
   Genes: ACSBG1

968. (No3)
   0.00023148 prot_O95573 [extracellular] + pmet_HMR_2996 [endoplasmic reticulum] → arachidonate [endoplasmic reticulum] + ATP [endoplasmic reticulum] + CoA [endoplasmic reticulum]
   Genes: ACSL3

969. (No4)
   0.00023148 prot_Q5FVE4 [extracellular] + pmet_HMR_2996 [endoplasmic reticulum] → arachidonate [endoplasmic reticulum] + ATP [endoplasmic reticulum] + CoA [endoplasmic reticulum]
   Genes: ACSBG2

970. (No5)
   0.00023148 prot_O14975 [extracellular] + pmet_HMR_2996 [endoplasmic reticulum] → arachidonate [endoplasmic reticulum] + ATP [endoplasmic reticulum] + CoA [endoplasmic reticulum]
   Genes: SLC27A2

971. (No6)
   0.00023148 prot_P33121 [extracellular] + pmet_HMR_2996 [endoplasmic reticulum] → arachidonate [endoplasmic reticulum] + ATP [endoplasmic reticulum] + CoA [endoplasmic reticulum]
   Genes: ACSL1

972. (No7)
   0.00023148 prot_Q9UKU0 [extracellular] + pmet_HMR_2996 [endoplasmic reticulum] → arachidonate [endoplasmic reticulum] + ATP [endoplasmic reticulum] + CoA [endoplasmic reticulum]
   Genes: ACSL6

973. (No8)
   0.00023148 prot_Q9ULC5 [extracellular] + pmet_HMR_2996 [endoplasmic reticulum] → arachidonate [endoplasmic reticulum] + ATP [endoplasmic reticulum] + CoA [endoplasmic reticulum]
   Genes: ACSL5

974. (No9)
   0.00023148 prot_A0A087WXM9 [extracellular] + pmet_HMR_2996 [endoplasmic reticulum] → arachidonate [endoplasmic reticulum] + ATP [endoplasmic reticulum] + CoA [endoplasmic reticulum]
   Genes: MEIKIN

975. (arm)
   (7Z,10Z,13Z,16Z)-docosatetraenoyl-CoA + AMP + PPi → pmet_HMR_2998  (endoplasmic reticulum)
   Genes: ACSL4 or ACSBG1 or ACSL3 or ACSBG2 or SLC27A2 or ACSL1 or ACSL6 or ACSL5 or MEIKIN

976. (No1)
   0.00023148 prot_O60488 [extracellular] + pmet_HMR_2998 [endoplasmic reticulum] → adrenic acid [endoplasmic reticulum] + ATP [endoplasmic reticulum] + CoA [endoplasmic reticulum]
   Genes: ACSL4

977. (reversible) (arm)
   adrenic acid + ATP + CoA → pmet_HMR_2998_REV  (endoplasmic reticulum)
   Genes: ACSL4 or ACSBG1 or ACSL3 or ACSBG2 or SLC27A2 or ACSL1 or ACSL6 or ACSL5 or MEIKIN

978. (reversible) (No1)
   0.0095785 prot_O60488 [extracellular] + pmet_HMR_2998_REV [endoplasmic reticulum] → (7Z,10Z,13Z,16Z)-docosatetraenoyl-CoA [endoplasmic reticulum] + AMP [endoplasmic reticulum] + PPi [endoplasmic reticulum]
   Genes: ACSL4

979. (reversible) (No2)
   0.0095785 prot_Q96GR2 [extracellular] + pmet_HMR_2998_REV [endoplasmic reticulum] → (7Z,10Z,13Z,16Z)-docosatetraenoyl-CoA [endoplasmic reticulum] + AMP [endoplasmic reticulum] + PPi [endoplasmic reticulum]
   Genes: ACSBG1

980. (reversible) (No3)
   0.0095785 prot_O95573 [extracellular] + pmet_HMR_2998_REV [endoplasmic reticulum] → (7Z,10Z,13Z,16Z)-docosatetraenoyl-CoA [endoplasmic reticulum] + AMP [endoplasmic reticulum] + PPi [endoplasmic reticulum]
   Genes: ACSL3

981. (reversible) (No4)
   0.0095785 prot_Q5FVE4 [extracellular] + pmet_HMR_2998_REV [endoplasmic reticulum] → (7Z,10Z,13Z,16Z)-docosatetraenoyl-CoA [endoplasmic reticulum] + AMP [endoplasmic reticulum] + PPi [endoplasmic reticulum]
   Genes: ACSBG2

982. (reversible) (No5)
   0.0095785 prot_O14975 [extracellular] + pmet_HMR_2998_REV [endoplasmic reticulum] → (7Z,10Z,13Z,16Z)-docosatetraenoyl-CoA [endoplasmic reticulum] + AMP [endoplasmic reticulum] + PPi [endoplasmic reticulum]
   Genes: SLC27A2

983. (reversible) (No6)
   0.0095785 prot_P33121 [extracellular] + pmet_HMR_2998_REV [endoplasmic reticulum] → (7Z,10Z,13Z,16Z)-docosatetraenoyl-CoA [endoplasmic reticulum] + AMP [endoplasmic reticulum] + PPi [endoplasmic reticulum]
   Genes: ACSL1

984. (reversible) (No7)
   0.0095785 prot_Q9UKU0 [extracellular] + pmet_HMR_2998_REV [endoplasmic reticulum] → (7Z,10Z,13Z,16Z)-docosatetraenoyl-CoA [endoplasmic reticulum] + AMP [endoplasmic reticulum] + PPi [endoplasmic reticulum]
   Genes: ACSL6

985. (reversible) (No8)
   0.0095785 prot_Q9ULC5 [extracellular] + pmet_HMR_2998_REV [endoplasmic reticulum] → (7Z,10Z,13Z,16Z)-docosatetraenoyl-CoA [endoplasmic reticulum] + AMP [endoplasmic reticulum] + PPi [endoplasmic reticulum]
   Genes: ACSL5

986. (reversible) (No9)
   0.0095785 prot_A0A087WXM9 [extracellular] + pmet_HMR_2998_REV [endoplasmic reticulum] → (7Z,10Z,13Z,16Z)-docosatetraenoyl-CoA [endoplasmic reticulum] + AMP [endoplasmic reticulum] + PPi [endoplasmic reticulum]
   Genes: MEIKIN

987. (No2)
   0.00023148 prot_Q96GR2 [extracellular] + pmet_HMR_2998 [endoplasmic reticulum] → adrenic acid [endoplasmic reticulum] + ATP [endoplasmic reticulum] + CoA [endoplasmic reticulum]
   Genes: ACSBG1

988. (No3)
   0.00023148 prot_O95573 [extracellular] + pmet_HMR_2998 [endoplasmic reticulum] → adrenic acid [endoplasmic reticulum] + ATP [endoplasmic reticulum] + CoA [endoplasmic reticulum]
   Genes: ACSL3

989. (No4)
   0.00023148 prot_Q5FVE4 [extracellular] + pmet_HMR_2998 [endoplasmic reticulum] → adrenic acid [endoplasmic reticulum] + ATP [endoplasmic reticulum] + CoA [endoplasmic reticulum]
   Genes: ACSBG2

990. (No5)
   0.00023148 prot_O14975 [extracellular] + pmet_HMR_2998 [endoplasmic reticulum] → adrenic acid [endoplasmic reticulum] + ATP [endoplasmic reticulum] + CoA [endoplasmic reticulum]
   Genes: SLC27A2

991. (No6)
   0.00023148 prot_P33121 [extracellular] + pmet_HMR_2998 [endoplasmic reticulum] → adrenic acid [endoplasmic reticulum] + ATP [endoplasmic reticulum] + CoA [endoplasmic reticulum]
   Genes: ACSL1

992. (No7)
   0.00023148 prot_Q9UKU0 [extracellular] + pmet_HMR_2998 [endoplasmic reticulum] → adrenic acid [endoplasmic reticulum] + ATP [endoplasmic reticulum] + CoA [endoplasmic reticulum]
   Genes: ACSL6

993. (No8)
   0.00023148 prot_Q9ULC5 [extracellular] + pmet_HMR_2998 [endoplasmic reticulum] → adrenic acid [endoplasmic reticulum] + ATP [endoplasmic reticulum] + CoA [endoplasmic reticulum]
   Genes: ACSL5

994. (No9)
   0.00023148 prot_A0A087WXM9 [extracellular] + pmet_HMR_2998 [endoplasmic reticulum] → adrenic acid [endoplasmic reticulum] + ATP [endoplasmic reticulum] + CoA [endoplasmic reticulum]
   Genes: MEIKIN

995. (arm)
   (9Z,12Z,15Z,18Z)-TTA + ATP + CoA → pmet_HMR_2999  (endoplasmic reticulum)
   Genes: ACSL4 or ACSBG1 or ACSL3 or ACSBG2 or SLC27A2 or ACSL1 or ACSL6 or ACSL5 or MEIKIN

996. (No1)
   0.0095785 prot_O60488 [extracellular] + pmet_HMR_2999 [endoplasmic reticulum] → (9Z,12Z,15Z,18Z)-tetracosatetraenoyl-CoA [endoplasmic reticulum] + AMP [endoplasmic reticulum] + PPi [endoplasmic reticulum]
   Genes: ACSL4

997. (reversible) (arm)
   (9Z,12Z,15Z,18Z)-tetracosatetraenoyl-CoA + AMP + PPi → pmet_HMR_2999_REV  (endoplasmic reticulum)
   Genes: ACSL4 or ACSBG1 or ACSL3 or ACSBG2 or SLC27A2 or ACSL1 or ACSL6 or ACSL5 or MEIKIN

998. (reversible) (No1)
   0.00023148 prot_O60488 [extracellular] + pmet_HMR_2999_REV [endoplasmic reticulum] → (9Z,12Z,15Z,18Z)-TTA [endoplasmic reticulum] + ATP [endoplasmic reticulum] + CoA [endoplasmic reticulum]
   Genes: ACSL4

999. (reversible) (No2)
   0.00023148 prot_Q96GR2 [extracellular] + pmet_HMR_2999_REV [endoplasmic reticulum] → (9Z,12Z,15Z,18Z)-TTA [endoplasmic reticulum] + ATP [endoplasmic reticulum] + CoA [endoplasmic reticulum]
   Genes: ACSBG1

1000. (reversible) (No3)
   0.00023148 prot_O95573 [extracellular] + pmet_HMR_2999_REV [endoplasmic reticulum] → (9Z,12Z,15Z,18Z)-TTA [endoplasmic reticulum] + ATP [endoplasmic reticulum] + CoA [endoplasmic reticulum]
   Genes: ACSL3

1001. (reversible) (No4)
   0.00023148 prot_Q5FVE4 [extracellular] + pmet_HMR_2999_REV [endoplasmic reticulum] → (9Z,12Z,15Z,18Z)-TTA [endoplasmic reticulum] + ATP [endoplasmic reticulum] + CoA [endoplasmic reticulum]
   Genes: ACSBG2

1002. (reversible) (No5)
   0.00023148 prot_O14975 [extracellular] + pmet_HMR_2999_REV [endoplasmic reticulum] → (9Z,12Z,15Z,18Z)-TTA [endoplasmic reticulum] + ATP [endoplasmic reticulum] + CoA [endoplasmic reticulum]
   Genes: SLC27A2

1003. (reversible) (No6)
   0.00023148 prot_P33121 [extracellular] + pmet_HMR_2999_REV [endoplasmic reticulum] → (9Z,12Z,15Z,18Z)-TTA [endoplasmic reticulum] + ATP [endoplasmic reticulum] + CoA [endoplasmic reticulum]
   Genes: ACSL1

1004. (reversible) (No7)
   0.00023148 prot_Q9UKU0 [extracellular] + pmet_HMR_2999_REV [endoplasmic reticulum] → (9Z,12Z,15Z,18Z)-TTA [endoplasmic reticulum] + ATP [endoplasmic reticulum] + CoA [endoplasmic reticulum]
   Genes: ACSL6

1005. (reversible) (No8)
   0.00023148 prot_Q9ULC5 [extracellular] + pmet_HMR_2999_REV [endoplasmic reticulum] → (9Z,12Z,15Z,18Z)-TTA [endoplasmic reticulum] + ATP [endoplasmic reticulum] + CoA [endoplasmic reticulum]
   Genes: ACSL5

1006. (reversible) (No9)
   0.00023148 prot_A0A087WXM9 [extracellular] + pmet_HMR_2999_REV [endoplasmic reticulum] → (9Z,12Z,15Z,18Z)-TTA [endoplasmic reticulum] + ATP [endoplasmic reticulum] + CoA [endoplasmic reticulum]
   Genes: MEIKIN

1007. (No2)
   0.0095785 prot_Q96GR2 [extracellular] + pmet_HMR_2999 [endoplasmic reticulum] → (9Z,12Z,15Z,18Z)-tetracosatetraenoyl-CoA [endoplasmic reticulum] + AMP [endoplasmic reticulum] + PPi [endoplasmic reticulum]
   Genes: ACSBG1

1008. (No3)
   0.0095785 prot_O95573 [extracellular] + pmet_HMR_2999 [endoplasmic reticulum] → (9Z,12Z,15Z,18Z)-tetracosatetraenoyl-CoA [endoplasmic reticulum] + AMP [endoplasmic reticulum] + PPi [endoplasmic reticulum]
   Genes: ACSL3

1009. (No4)
   0.0095785 prot_Q5FVE4 [extracellular] + pmet_HMR_2999 [endoplasmic reticulum] → (9Z,12Z,15Z,18Z)-tetracosatetraenoyl-CoA [endoplasmic reticulum] + AMP [endoplasmic reticulum] + PPi [endoplasmic reticulum]
   Genes: ACSBG2

1010. (No5)
   0.0095785 prot_O14975 [extracellular] + pmet_HMR_2999 [endoplasmic reticulum] → (9Z,12Z,15Z,18Z)-tetracosatetraenoyl-CoA [endoplasmic reticulum] + AMP [endoplasmic reticulum] + PPi [endoplasmic reticulum]
   Genes: SLC27A2

1011. (No6)
   0.0095785 prot_P33121 [extracellular] + pmet_HMR_2999 [endoplasmic reticulum] → (9Z,12Z,15Z,18Z)-tetracosatetraenoyl-CoA [endoplasmic reticulum] + AMP [endoplasmic reticulum] + PPi [endoplasmic reticulum]
   Genes: ACSL1

1012. (No7)
   0.0095785 prot_Q9UKU0 [extracellular] + pmet_HMR_2999 [endoplasmic reticulum] → (9Z,12Z,15Z,18Z)-tetracosatetraenoyl-CoA [endoplasmic reticulum] + AMP [endoplasmic reticulum] + PPi [endoplasmic reticulum]
   Genes: ACSL6

1013. (No8)
   0.0095785 prot_Q9ULC5 [extracellular] + pmet_HMR_2999 [endoplasmic reticulum] → (9Z,12Z,15Z,18Z)-tetracosatetraenoyl-CoA [endoplasmic reticulum] + AMP [endoplasmic reticulum] + PPi [endoplasmic reticulum]
   Genes: ACSL5

1014. (No9)
   0.0095785 prot_A0A087WXM9 [extracellular] + pmet_HMR_2999 [endoplasmic reticulum] → (9Z,12Z,15Z,18Z)-tetracosatetraenoyl-CoA [endoplasmic reticulum] + AMP [endoplasmic reticulum] + PPi [endoplasmic reticulum]
   Genes: MEIKIN

1015. (arm)
   (6Z,9Z,12Z,15Z,18Z)-TPA + ATP + CoA → pmet_HMR_3000  (endoplasmic reticulum)
   Genes: ACSL4 or ACSBG1 or ACSL3 or ACSBG2 or SLC27A2 or ACSL1 or ACSL6 or ACSL5 or MEIKIN

1016. (No1)
   0.0095785 prot_O60488 [extracellular] + pmet_HMR_3000 [endoplasmic reticulum] → (6Z,9Z,12Z,15Z,18Z)-tetracosapentaenoyl-CoA [endoplasmic reticulum] + AMP [endoplasmic reticulum] + PPi [endoplasmic reticulum]
   Genes: ACSL4

1017. (reversible) (arm)
   (6Z,9Z,12Z,15Z,18Z)-tetracosapentaenoyl-CoA + AMP + PPi → pmet_HMR_3000_REV  (endoplasmic reticulum)
   Genes: ACSL4 or ACSBG1 or ACSL3 or ACSBG2 or SLC27A2 or ACSL1 or ACSL6 or ACSL5 or MEIKIN

1018. (reversible) (No1)
   0.00023148 prot_O60488 [extracellular] + pmet_HMR_3000_REV [endoplasmic reticulum] → (6Z,9Z,12Z,15Z,18Z)-TPA [endoplasmic reticulum] + ATP [endoplasmic reticulum] + CoA [endoplasmic reticulum]
   Genes: ACSL4

1019. (reversible) (No2)
   0.00023148 prot_Q96GR2 [extracellular] + pmet_HMR_3000_REV [endoplasmic reticulum] → (6Z,9Z,12Z,15Z,18Z)-TPA [endoplasmic reticulum] + ATP [endoplasmic reticulum] + CoA [endoplasmic reticulum]
   Genes: ACSBG1

1020. (reversible) (No3)
   0.00023148 prot_O95573 [extracellular] + pmet_HMR_3000_REV [endoplasmic reticulum] → (6Z,9Z,12Z,15Z,18Z)-TPA [endoplasmic reticulum] + ATP [endoplasmic reticulum] + CoA [endoplasmic reticulum]
   Genes: ACSL3

1021. (reversible) (No4)
   0.00023148 prot_Q5FVE4 [extracellular] + pmet_HMR_3000_REV [endoplasmic reticulum] → (6Z,9Z,12Z,15Z,18Z)-TPA [endoplasmic reticulum] + ATP [endoplasmic reticulum] + CoA [endoplasmic reticulum]
   Genes: ACSBG2

1022. (reversible) (No5)
   0.00023148 prot_O14975 [extracellular] + pmet_HMR_3000_REV [endoplasmic reticulum] → (6Z,9Z,12Z,15Z,18Z)-TPA [endoplasmic reticulum] + ATP [endoplasmic reticulum] + CoA [endoplasmic reticulum]
   Genes: SLC27A2

1023. (reversible) (No6)
   0.00023148 prot_P33121 [extracellular] + pmet_HMR_3000_REV [endoplasmic reticulum] → (6Z,9Z,12Z,15Z,18Z)-TPA [endoplasmic reticulum] + ATP [endoplasmic reticulum] + CoA [endoplasmic reticulum]
   Genes: ACSL1

1024. (reversible) (No7)
   0.00023148 prot_Q9UKU0 [extracellular] + pmet_HMR_3000_REV [endoplasmic reticulum] → (6Z,9Z,12Z,15Z,18Z)-TPA [endoplasmic reticulum] + ATP [endoplasmic reticulum] + CoA [endoplasmic reticulum]
   Genes: ACSL6

1025. (reversible) (No8)
   0.00023148 prot_Q9ULC5 [extracellular] + pmet_HMR_3000_REV [endoplasmic reticulum] → (6Z,9Z,12Z,15Z,18Z)-TPA [endoplasmic reticulum] + ATP [endoplasmic reticulum] + CoA [endoplasmic reticulum]
   Genes: ACSL5

1026. (reversible) (No9)
   0.00023148 prot_A0A087WXM9 [extracellular] + pmet_HMR_3000_REV [endoplasmic reticulum] → (6Z,9Z,12Z,15Z,18Z)-TPA [endoplasmic reticulum] + ATP [endoplasmic reticulum] + CoA [endoplasmic reticulum]
   Genes: MEIKIN

1027. (No2)
   0.0095785 prot_Q96GR2 [extracellular] + pmet_HMR_3000 [endoplasmic reticulum] → (6Z,9Z,12Z,15Z,18Z)-tetracosapentaenoyl-CoA [endoplasmic reticulum] + AMP [endoplasmic reticulum] + PPi [endoplasmic reticulum]
   Genes: ACSBG1

1028. (No3)
   0.0095785 prot_O95573 [extracellular] + pmet_HMR_3000 [endoplasmic reticulum] → (6Z,9Z,12Z,15Z,18Z)-tetracosapentaenoyl-CoA [endoplasmic reticulum] + AMP [endoplasmic reticulum] + PPi [endoplasmic reticulum]
   Genes: ACSL3

1029. (No4)
   0.0095785 prot_Q5FVE4 [extracellular] + pmet_HMR_3000 [endoplasmic reticulum] → (6Z,9Z,12Z,15Z,18Z)-tetracosapentaenoyl-CoA [endoplasmic reticulum] + AMP [endoplasmic reticulum] + PPi [endoplasmic reticulum]
   Genes: ACSBG2

1030. (No5)
   0.0095785 prot_O14975 [extracellular] + pmet_HMR_3000 [endoplasmic reticulum] → (6Z,9Z,12Z,15Z,18Z)-tetracosapentaenoyl-CoA [endoplasmic reticulum] + AMP [endoplasmic reticulum] + PPi [endoplasmic reticulum]
   Genes: SLC27A2

1031. (No6)
   0.0095785 prot_P33121 [extracellular] + pmet_HMR_3000 [endoplasmic reticulum] → (6Z,9Z,12Z,15Z,18Z)-tetracosapentaenoyl-CoA [endoplasmic reticulum] + AMP [endoplasmic reticulum] + PPi [endoplasmic reticulum]
   Genes: ACSL1

1032. (No7)
   0.0095785 prot_Q9UKU0 [extracellular] + pmet_HMR_3000 [endoplasmic reticulum] → (6Z,9Z,12Z,15Z,18Z)-tetracosapentaenoyl-CoA [endoplasmic reticulum] + AMP [endoplasmic reticulum] + PPi [endoplasmic reticulum]
   Genes: ACSL6

1033. (No8)
   0.0095785 prot_Q9ULC5 [extracellular] + pmet_HMR_3000 [endoplasmic reticulum] → (6Z,9Z,12Z,15Z,18Z)-tetracosapentaenoyl-CoA [endoplasmic reticulum] + AMP [endoplasmic reticulum] + PPi [endoplasmic reticulum]
   Genes: ACSL5

1034. (No9)
   0.0095785 prot_A0A087WXM9 [extracellular] + pmet_HMR_3000 [endoplasmic reticulum] → (6Z,9Z,12Z,15Z,18Z)-tetracosapentaenoyl-CoA [endoplasmic reticulum] + AMP [endoplasmic reticulum] + PPi [endoplasmic reticulum]
   Genes: MEIKIN

1035. (arm)
   (4Z,7Z,10Z,13Z,16Z)-DPA + ATP + CoA → pmet_HMR_3001  (endoplasmic reticulum)
   Genes: ACSL4 or ACSBG1 or ACSL3 or ACSBG2 or SLC27A2 or ACSL1 or ACSL6 or ACSL5 or MEIKIN

1036. (No1)
   0.0095785 prot_O60488 [extracellular] + pmet_HMR_3001 [endoplasmic reticulum] → (4Z,7Z,10Z,13Z,16Z)-docosapentaenoyl-CoA [endoplasmic reticulum] + AMP [endoplasmic reticulum] + PPi [endoplasmic reticulum]
   Genes: ACSL4

1037. (reversible) (arm)
   (4Z,7Z,10Z,13Z,16Z)-docosapentaenoyl-CoA + AMP + PPi → pmet_HMR_3001_REV  (endoplasmic reticulum)
   Genes: ACSL4 or ACSBG1 or ACSL3 or ACSBG2 or SLC27A2 or ACSL1 or ACSL6 or ACSL5 or MEIKIN

1038. (reversible) (No1)
   0.00023148 prot_O60488 [extracellular] + pmet_HMR_3001_REV [endoplasmic reticulum] → (4Z,7Z,10Z,13Z,16Z)-DPA [endoplasmic reticulum] + ATP [endoplasmic reticulum] + CoA [endoplasmic reticulum]
   Genes: ACSL4

1039. (reversible) (No2)
   0.00023148 prot_Q96GR2 [extracellular] + pmet_HMR_3001_REV [endoplasmic reticulum] → (4Z,7Z,10Z,13Z,16Z)-DPA [endoplasmic reticulum] + ATP [endoplasmic reticulum] + CoA [endoplasmic reticulum]
   Genes: ACSBG1

1040. (reversible) (No3)
   0.00023148 prot_O95573 [extracellular] + pmet_HMR_3001_REV [endoplasmic reticulum] → (4Z,7Z,10Z,13Z,16Z)-DPA [endoplasmic reticulum] + ATP [endoplasmic reticulum] + CoA [endoplasmic reticulum]
   Genes: ACSL3

1041. (reversible) (No4)
   0.00023148 prot_Q5FVE4 [extracellular] + pmet_HMR_3001_REV [endoplasmic reticulum] → (4Z,7Z,10Z,13Z,16Z)-DPA [endoplasmic reticulum] + ATP [endoplasmic reticulum] + CoA [endoplasmic reticulum]
   Genes: ACSBG2

1042. (reversible) (No5)
   0.00023148 prot_O14975 [extracellular] + pmet_HMR_3001_REV [endoplasmic reticulum] → (4Z,7Z,10Z,13Z,16Z)-DPA [endoplasmic reticulum] + ATP [endoplasmic reticulum] + CoA [endoplasmic reticulum]
   Genes: SLC27A2

1043. (reversible) (No6)
   0.00023148 prot_P33121 [extracellular] + pmet_HMR_3001_REV [endoplasmic reticulum] → (4Z,7Z,10Z,13Z,16Z)-DPA [endoplasmic reticulum] + ATP [endoplasmic reticulum] + CoA [endoplasmic reticulum]
   Genes: ACSL1

1044. (reversible) (No7)
   0.00023148 prot_Q9UKU0 [extracellular] + pmet_HMR_3001_REV [endoplasmic reticulum] → (4Z,7Z,10Z,13Z,16Z)-DPA [endoplasmic reticulum] + ATP [endoplasmic reticulum] + CoA [endoplasmic reticulum]
   Genes: ACSL6

1045. (reversible) (No8)
   0.00023148 prot_Q9ULC5 [extracellular] + pmet_HMR_3001_REV [endoplasmic reticulum] → (4Z,7Z,10Z,13Z,16Z)-DPA [endoplasmic reticulum] + ATP [endoplasmic reticulum] + CoA [endoplasmic reticulum]
   Genes: ACSL5

1046. (reversible) (No9)
   0.00023148 prot_A0A087WXM9 [extracellular] + pmet_HMR_3001_REV [endoplasmic reticulum] → (4Z,7Z,10Z,13Z,16Z)-DPA [endoplasmic reticulum] + ATP [endoplasmic reticulum] + CoA [endoplasmic reticulum]
   Genes: MEIKIN

1047. (No2)
   0.0095785 prot_Q96GR2 [extracellular] + pmet_HMR_3001 [endoplasmic reticulum] → (4Z,7Z,10Z,13Z,16Z)-docosapentaenoyl-CoA [endoplasmic reticulum] + AMP [endoplasmic reticulum] + PPi [endoplasmic reticulum]
   Genes: ACSBG1

1048. (No3)
   0.0095785 prot_O95573 [extracellular] + pmet_HMR_3001 [endoplasmic reticulum] → (4Z,7Z,10Z,13Z,16Z)-docosapentaenoyl-CoA [endoplasmic reticulum] + AMP [endoplasmic reticulum] + PPi [endoplasmic reticulum]
   Genes: ACSL3

1049. (No4)
   0.0095785 prot_Q5FVE4 [extracellular] + pmet_HMR_3001 [endoplasmic reticulum] → (4Z,7Z,10Z,13Z,16Z)-docosapentaenoyl-CoA [endoplasmic reticulum] + AMP [endoplasmic reticulum] + PPi [endoplasmic reticulum]
   Genes: ACSBG2

1050. (No5)
   0.0095785 prot_O14975 [extracellular] + pmet_HMR_3001 [endoplasmic reticulum] → (4Z,7Z,10Z,13Z,16Z)-docosapentaenoyl-CoA [endoplasmic reticulum] + AMP [endoplasmic reticulum] + PPi [endoplasmic reticulum]
   Genes: SLC27A2

1051. (No6)
   0.0095785 prot_P33121 [extracellular] + pmet_HMR_3001 [endoplasmic reticulum] → (4Z,7Z,10Z,13Z,16Z)-docosapentaenoyl-CoA [endoplasmic reticulum] + AMP [endoplasmic reticulum] + PPi [endoplasmic reticulum]
   Genes: ACSL1

1052. (No7)
   0.0095785 prot_Q9UKU0 [extracellular] + pmet_HMR_3001 [endoplasmic reticulum] → (4Z,7Z,10Z,13Z,16Z)-docosapentaenoyl-CoA [endoplasmic reticulum] + AMP [endoplasmic reticulum] + PPi [endoplasmic reticulum]
   Genes: ACSL6

1053. (No8)
   0.0095785 prot_Q9ULC5 [extracellular] + pmet_HMR_3001 [endoplasmic reticulum] → (4Z,7Z,10Z,13Z,16Z)-docosapentaenoyl-CoA [endoplasmic reticulum] + AMP [endoplasmic reticulum] + PPi [endoplasmic reticulum]
   Genes: ACSL5

1054. (No9)
   0.0095785 prot_A0A087WXM9 [extracellular] + pmet_HMR_3001 [endoplasmic reticulum] → (4Z,7Z,10Z,13Z,16Z)-docosapentaenoyl-CoA [endoplasmic reticulum] + AMP [endoplasmic reticulum] + PPi [endoplasmic reticulum]
   Genes: MEIKIN

1055. (arm)
   (11Z,14Z)-eicosadienoic acid + ATP + CoA → pmet_HMR_3002  (endoplasmic reticulum)
   Genes: ACSL4 or ACSBG1 or ACSL3 or ACSBG2 or SLC27A2 or ACSL1 or ACSL6 or ACSL5 or MEIKIN

1056. (No1)
   0.0095785 prot_O60488 [extracellular] + pmet_HMR_3002 [endoplasmic reticulum] → (11Z,14Z)-eicosadienoyl-CoA [endoplasmic reticulum] + AMP [endoplasmic reticulum] + PPi [endoplasmic reticulum]
   Genes: ACSL4

1057. (reversible) (arm)
   (11Z,14Z)-eicosadienoyl-CoA + AMP + PPi → pmet_HMR_3002_REV  (endoplasmic reticulum)
   Genes: ACSL4 or ACSBG1 or ACSL3 or ACSBG2 or SLC27A2 or ACSL1 or ACSL6 or ACSL5 or MEIKIN

1058. (reversible) (No1)
   0.00023148 prot_O60488 [extracellular] + pmet_HMR_3002_REV [endoplasmic reticulum] → (11Z,14Z)-eicosadienoic acid [endoplasmic reticulum] + ATP [endoplasmic reticulum] + CoA [endoplasmic reticulum]
   Genes: ACSL4

1059. (reversible) (No2)
   0.00023148 prot_Q96GR2 [extracellular] + pmet_HMR_3002_REV [endoplasmic reticulum] → (11Z,14Z)-eicosadienoic acid [endoplasmic reticulum] + ATP [endoplasmic reticulum] + CoA [endoplasmic reticulum]
   Genes: ACSBG1

1060. (reversible) (No3)
   0.00023148 prot_O95573 [extracellular] + pmet_HMR_3002_REV [endoplasmic reticulum] → (11Z,14Z)-eicosadienoic acid [endoplasmic reticulum] + ATP [endoplasmic reticulum] + CoA [endoplasmic reticulum]
   Genes: ACSL3

1061. (reversible) (No4)
   0.00023148 prot_Q5FVE4 [extracellular] + pmet_HMR_3002_REV [endoplasmic reticulum] → (11Z,14Z)-eicosadienoic acid [endoplasmic reticulum] + ATP [endoplasmic reticulum] + CoA [endoplasmic reticulum]
   Genes: ACSBG2

1062. (reversible) (No5)
   0.00023148 prot_O14975 [extracellular] + pmet_HMR_3002_REV [endoplasmic reticulum] → (11Z,14Z)-eicosadienoic acid [endoplasmic reticulum] + ATP [endoplasmic reticulum] + CoA [endoplasmic reticulum]
   Genes: SLC27A2

1063. (reversible) (No6)
   0.00023148 prot_P33121 [extracellular] + pmet_HMR_3002_REV [endoplasmic reticulum] → (11Z,14Z)-eicosadienoic acid [endoplasmic reticulum] + ATP [endoplasmic reticulum] + CoA [endoplasmic reticulum]
   Genes: ACSL1

1064. (reversible) (No7)
   0.00023148 prot_Q9UKU0 [extracellular] + pmet_HMR_3002_REV [endoplasmic reticulum] → (11Z,14Z)-eicosadienoic acid [endoplasmic reticulum] + ATP [endoplasmic reticulum] + CoA [endoplasmic reticulum]
   Genes: ACSL6

1065. (reversible) (No8)
   0.00023148 prot_Q9ULC5 [extracellular] + pmet_HMR_3002_REV [endoplasmic reticulum] → (11Z,14Z)-eicosadienoic acid [endoplasmic reticulum] + ATP [endoplasmic reticulum] + CoA [endoplasmic reticulum]
   Genes: ACSL5

1066. (reversible) (No9)
   0.00023148 prot_A0A087WXM9 [extracellular] + pmet_HMR_3002_REV [endoplasmic reticulum] → (11Z,14Z)-eicosadienoic acid [endoplasmic reticulum] + ATP [endoplasmic reticulum] + CoA [endoplasmic reticulum]
   Genes: MEIKIN

1067. (No2)
   0.0095785 prot_Q96GR2 [extracellular] + pmet_HMR_3002 [endoplasmic reticulum] → (11Z,14Z)-eicosadienoyl-CoA [endoplasmic reticulum] + AMP [endoplasmic reticulum] + PPi [endoplasmic reticulum]
   Genes: ACSBG1

1068. (No3)
   0.0095785 prot_O95573 [extracellular] + pmet_HMR_3002 [endoplasmic reticulum] → (11Z,14Z)-eicosadienoyl-CoA [endoplasmic reticulum] + AMP [endoplasmic reticulum] + PPi [endoplasmic reticulum]
   Genes: ACSL3

1069. (No4)
   0.0095785 prot_Q5FVE4 [extracellular] + pmet_HMR_3002 [endoplasmic reticulum] → (11Z,14Z)-eicosadienoyl-CoA [endoplasmic reticulum] + AMP [endoplasmic reticulum] + PPi [endoplasmic reticulum]
   Genes: ACSBG2

1070. (No5)
   0.0095785 prot_O14975 [extracellular] + pmet_HMR_3002 [endoplasmic reticulum] → (11Z,14Z)-eicosadienoyl-CoA [endoplasmic reticulum] + AMP [endoplasmic reticulum] + PPi [endoplasmic reticulum]
   Genes: SLC27A2

1071. (No6)
   0.0095785 prot_P33121 [extracellular] + pmet_HMR_3002 [endoplasmic reticulum] → (11Z,14Z)-eicosadienoyl-CoA [endoplasmic reticulum] + AMP [endoplasmic reticulum] + PPi [endoplasmic reticulum]
   Genes: ACSL1

1072. (No7)
   0.0095785 prot_Q9UKU0 [extracellular] + pmet_HMR_3002 [endoplasmic reticulum] → (11Z,14Z)-eicosadienoyl-CoA [endoplasmic reticulum] + AMP [endoplasmic reticulum] + PPi [endoplasmic reticulum]
   Genes: ACSL6

1073. (No8)
   0.0095785 prot_Q9ULC5 [extracellular] + pmet_HMR_3002 [endoplasmic reticulum] → (11Z,14Z)-eicosadienoyl-CoA [endoplasmic reticulum] + AMP [endoplasmic reticulum] + PPi [endoplasmic reticulum]
   Genes: ACSL5

1074. (No9)
   0.0095785 prot_A0A087WXM9 [extracellular] + pmet_HMR_3002 [endoplasmic reticulum] → (11Z,14Z)-eicosadienoyl-CoA [endoplasmic reticulum] + AMP [endoplasmic reticulum] + PPi [endoplasmic reticulum]
   Genes: MEIKIN

1075. (arm)
   (13Z,16Z)-docosadienoic acid + ATP + CoA → pmet_HMR_3003  (endoplasmic reticulum)
   Genes: ACSL4 or ACSBG1 or ACSL3 or ACSBG2 or SLC27A2 or ACSL1 or ACSL6 or ACSL5 or MEIKIN

1076. (No1)
   0.0095785 prot_O60488 [extracellular] + pmet_HMR_3003 [endoplasmic reticulum] → (13Z,16Z)-docosadienoyl-CoA [endoplasmic reticulum] + AMP [endoplasmic reticulum] + PPi [endoplasmic reticulum]
   Genes: ACSL4

1077. (reversible) (arm)
   (13Z,16Z)-docosadienoyl-CoA + AMP + PPi → pmet_HMR_3003_REV  (endoplasmic reticulum)
   Genes: ACSL4 or ACSBG1 or ACSL3 or ACSBG2 or SLC27A2 or ACSL1 or ACSL6 or ACSL5 or MEIKIN

1078. (reversible) (No1)
   0.00023148 prot_O60488 [extracellular] + pmet_HMR_3003_REV [endoplasmic reticulum] → (13Z,16Z)-docosadienoic acid [endoplasmic reticulum] + ATP [endoplasmic reticulum] + CoA [endoplasmic reticulum]
   Genes: ACSL4

1079. (reversible) (No2)
   0.00023148 prot_Q96GR2 [extracellular] + pmet_HMR_3003_REV [endoplasmic reticulum] → (13Z,16Z)-docosadienoic acid [endoplasmic reticulum] + ATP [endoplasmic reticulum] + CoA [endoplasmic reticulum]
   Genes: ACSBG1

1080. (reversible) (No3)
   0.00023148 prot_O95573 [extracellular] + pmet_HMR_3003_REV [endoplasmic reticulum] → (13Z,16Z)-docosadienoic acid [endoplasmic reticulum] + ATP [endoplasmic reticulum] + CoA [endoplasmic reticulum]
   Genes: ACSL3

1081. (reversible) (No4)
   0.00023148 prot_Q5FVE4 [extracellular] + pmet_HMR_3003_REV [endoplasmic reticulum] → (13Z,16Z)-docosadienoic acid [endoplasmic reticulum] + ATP [endoplasmic reticulum] + CoA [endoplasmic reticulum]
   Genes: ACSBG2

1082. (reversible) (No5)
   0.00023148 prot_O14975 [extracellular] + pmet_HMR_3003_REV [endoplasmic reticulum] → (13Z,16Z)-docosadienoic acid [endoplasmic reticulum] + ATP [endoplasmic reticulum] + CoA [endoplasmic reticulum]
   Genes: SLC27A2

1083. (reversible) (No6)
   0.00023148 prot_P33121 [extracellular] + pmet_HMR_3003_REV [endoplasmic reticulum] → (13Z,16Z)-docosadienoic acid [endoplasmic reticulum] + ATP [endoplasmic reticulum] + CoA [endoplasmic reticulum]
   Genes: ACSL1

1084. (reversible) (No7)
   0.00023148 prot_Q9UKU0 [extracellular] + pmet_HMR_3003_REV [endoplasmic reticulum] → (13Z,16Z)-docosadienoic acid [endoplasmic reticulum] + ATP [endoplasmic reticulum] + CoA [endoplasmic reticulum]
   Genes: ACSL6

1085. (reversible) (No8)
   0.00023148 prot_Q9ULC5 [extracellular] + pmet_HMR_3003_REV [endoplasmic reticulum] → (13Z,16Z)-docosadienoic acid [endoplasmic reticulum] + ATP [endoplasmic reticulum] + CoA [endoplasmic reticulum]
   Genes: ACSL5

1086. (reversible) (No9)
   0.00023148 prot_A0A087WXM9 [extracellular] + pmet_HMR_3003_REV [endoplasmic reticulum] → (13Z,16Z)-docosadienoic acid [endoplasmic reticulum] + ATP [endoplasmic reticulum] + CoA [endoplasmic reticulum]
   Genes: MEIKIN

1087. (No2)
   0.0095785 prot_Q96GR2 [extracellular] + pmet_HMR_3003 [endoplasmic reticulum] → (13Z,16Z)-docosadienoyl-CoA [endoplasmic reticulum] + AMP [endoplasmic reticulum] + PPi [endoplasmic reticulum]
   Genes: ACSBG1

1088. (No3)
   0.0095785 prot_O95573 [extracellular] + pmet_HMR_3003 [endoplasmic reticulum] → (13Z,16Z)-docosadienoyl-CoA [endoplasmic reticulum] + AMP [endoplasmic reticulum] + PPi [endoplasmic reticulum]
   Genes: ACSL3

1089. (No4)
   0.0095785 prot_Q5FVE4 [extracellular] + pmet_HMR_3003 [endoplasmic reticulum] → (13Z,16Z)-docosadienoyl-CoA [endoplasmic reticulum] + AMP [endoplasmic reticulum] + PPi [endoplasmic reticulum]
   Genes: ACSBG2

1090. (No5)
   0.0095785 prot_O14975 [extracellular] + pmet_HMR_3003 [endoplasmic reticulum] → (13Z,16Z)-docosadienoyl-CoA [endoplasmic reticulum] + AMP [endoplasmic reticulum] + PPi [endoplasmic reticulum]
   Genes: SLC27A2

1091. (No6)
   0.0095785 prot_P33121 [extracellular] + pmet_HMR_3003 [endoplasmic reticulum] → (13Z,16Z)-docosadienoyl-CoA [endoplasmic reticulum] + AMP [endoplasmic reticulum] + PPi [endoplasmic reticulum]
   Genes: ACSL1

1092. (No7)
   0.0095785 prot_Q9UKU0 [extracellular] + pmet_HMR_3003 [endoplasmic reticulum] → (13Z,16Z)-docosadienoyl-CoA [endoplasmic reticulum] + AMP [endoplasmic reticulum] + PPi [endoplasmic reticulum]
   Genes: ACSL6

1093. (No8)
   0.0095785 prot_Q9ULC5 [extracellular] + pmet_HMR_3003 [endoplasmic reticulum] → (13Z,16Z)-docosadienoyl-CoA [endoplasmic reticulum] + AMP [endoplasmic reticulum] + PPi [endoplasmic reticulum]
   Genes: ACSL5

1094. (No9)
   0.0095785 prot_A0A087WXM9 [extracellular] + pmet_HMR_3003 [endoplasmic reticulum] → (13Z,16Z)-docosadienoyl-CoA [endoplasmic reticulum] + AMP [endoplasmic reticulum] + PPi [endoplasmic reticulum]
   Genes: MEIKIN

Subsystem: Fatty acid activation (endoplasmic reticular)